AGORA2 Escherichia coli KTE189: Geraniol degradation
Organism: Escherichia coli KTE189
4 reactions and 9 genes.

reaction | equation | compartment | EC | gene rule | PMID
GDPDPL: geranyl-diphosphate diphosphate-lyase [(3R)-linalool-forming] | Geranyl diphosphate + H2O ⇌ (3R)-Linalool + Diphosphate | cytosol | - | A13O_RS14570 or WP_001295939.1 | -
GRNLOR: geranial:NAD+ oxidoreductase | H2O + NAD+ + trans-Citral ⇌ Geranic acid + 2 H+ + NADH | cytosol | - | WP_000799949.1 or WP_001289180.1 or A13O_RS01855 | -
HMHOR: 3-hydroxy-5-methylhex-4-enoyl-CoA:NAD+ oxidoreductase | 3-Hydroxy-5-methylhex-4-enoyl-CoA + NAD+ ⇌ 5-Methyl-3-oxo-4-hexenoyl-CoA + H+ + NADH | cytosol | - | A13O_RS07290 or A13O_RS21275 | -
HMPGCOAAL: 3-hydroxy-3-(4-methylpent-3-en-1-yl)glutaryl-CoA acetate-lyase | 3-Hydroxy-3-(4-methylpent-3-en-1-yl)glutaryl-CoA ⇌ 7-Methyl-3-oxo-6-octenoyl-CoA + Acetate | cytosol | - | WP_000224714.1 or A13O_RS02930 | -